Arginine biosynthesis - Bacillus subtilis subsp. natto BEST195
KEGG pathway bso00220
Organism: Bacillus subtilis subsp. natto BEST195 (Prokaryotes > Bacteria > Bacilli > Bacillus)
Genes are placed on KEGG's reference pathway by orthology. The organism may not use every step.
Class: Metabolism > Amino acid metabolism

Ornithine biosynthesis, glutamate => ornithine (module M00028, complete in this genome):
Step 1: L-Glutamate => N-Acetyl-L-glutamate. Acetyl-CoA + L-Glutamate <=> CoA + N-Acetyl-L-glutamate (R00259, EC 2.3.1.1). Catalysed by glutamate N-acetyltransferase / amino-acid N-acetyltransferase: argJ (BSNT_07555).
Step 2: N-Acetyl-L-glutamate => N-Acetyl-L-glutamate 5-phosphate. ATP + N-Acetyl-L-glutamate <=> ADP + N-Acetyl-L-glutamate 5-phosphate (R02649, EC 2.7.2.8). Catalysed by acetylglutamate kinase: argB (BSNT_07556).
Step 3: N-Acetyl-L-glutamate 5-phosphate => N-Acetyl-L-glutamate 5-semialdehyde. N-Acetyl-L-glutamate 5-semialdehyde + Orthophosphate + NADP+ <=> N-Acetyl-L-glutamate 5-phosphate + NADPH + H+ (R03443, EC 1.2.1.38). Catalysed by N-acetyl-gamma-glutamyl-phosphate reductase: argC (BSNT_07554).
Step 4: N-Acetyl-L-glutamate 5-semialdehyde => N-Acetylornithine. N-Acetylornithine + 2-Oxoglutarate <=> N-Acetyl-L-glutamate 5-semialdehyde + L-Glutamate (R02283, EC 2.6.1.11). Catalysed by acetylornithine/N-succinyldiaminopimelate aminotransferase: argD (BSNT_07557).
Step 5: N-Acetylornithine => L-Ornithine. N-Acetylornithine + H2O <=> Acetate + L-Ornithine (R00669, EC 3.5.1.16). Catalysed by acetylornithine deacetylase: yodQ (BSNT_08544). Alternatively: N-Acetylornithine + L-Glutamate <=> L-Ornithine + N-Acetyl-L-glutamate (R02282, EC 2.3.1.35). Catalysed by glutamate N-acetyltransferase / amino-acid N-acetyltransferase: argJ.

Arginine biosynthesis, ornithine => arginine (module M00844, complete in this genome):
Step 1: Carbamoyl phosphate + L-Ornithine => L-Citrulline. Carbamoyl phosphate + L-Ornithine <=> Orthophosphate + L-Citrulline (R01398, EC 2.1.3.3). Catalysed by ornithine carbamoyltransferase: argF (BSNT_07560).
Step 2: L-Citrulline + L-Aspartate => N-(L-Arginino)succinate. ATP + L-Citrulline + L-Aspartate <=> AMP + Diphosphate + N-(L-Arginino)succinate (R01954, EC 6.3.4.5). Catalysed by argininosuccinate synthase: argG (BSNT_09360).
Step 3: N-(L-Arginino)succinate => L-Arginine + Fumarate. N-(L-Arginino)succinate <=> Fumarate + L-Arginine (R01086, EC 4.3.2.1). Catalysed by argininosuccinate lyase: argH (BSNT_09359).

Ornithine-ammonia cycle (module M00978, partly present):
Step 1: Ammonia => L-Glutamine. ATP + L-Glutamate + Ammonia <=> ADP + Orthophosphate + L-Glutamine (R00253, EC 6.3.1.2). Catalysed by glutamine synthetase: glnA (BSNT_08265).
Step 2: L-Glutamine => Carbamoyl phosphate. 2 ATP + L-Glutamine + HCO3- + H2O <=> 2 ADP + Orthophosphate + L-Glutamate + Carbamoyl phosphate (R00575, EC 6.3.5.5). Catalysed by carbamoyl-phosphate synthase large subunit: carB (BSNT_07559), carB (BSNT_08063); carbamoyl-phosphate synthase small subunit: carA (BSNT_07558), pyrAA (BSNT_08062).
Step 3: Carbamoyl phosphate => L-Citrulline. Reaction R01398 (argF), as in step 1 of module M00844.
Step 4: L-Citrulline => N-(L-Arginino)succinate. Reaction R01954 (argG), as in step 2 of module M00844.
Step 5: N-(L-Arginino)succinate => L-Arginine. Reaction R01086 (argH), as in step 3 of module M00844.
Step 6: L-Arginine => CO2 + Ammonia. Reaction R13308. No gene is listed for this step.

Further reactions:
- N-Acetyl-L-citrulline => L-Citrulline. N-Acetyl-L-citrulline + H2O <=> Acetate + L-Citrulline (R09107, EC 3.5.1.16). Catalysed by acetylornithine deacetylase: yodQ.
- L-Arginine => L-Ornithine + Urea. L-Arginine + H2O <=> L-Ornithine + Urea (R00551, EC 3.5.3.1). Catalysed by arginase: rocF (BSNT_10739).
- L-Glutamate <=> Ammonia. L-Glutamate + NAD+ + H2O <=> 2-Oxoglutarate + Ammonia + NADH + H+ (R00243, EC 1.4.1.2). Catalysed by glutamate dehydrogenase: gudB (BSNT_08697), rocG (BSNT_10439).
- L-Arginine <=> L-Citrulline. 2 L-Arginine + 3 Reduced flavodoxin + 4 Oxygen <=> 2 L-Citrulline + 2 Nitric oxide + 3 Oxidized flavodoxin + 4 H2O (R11711, EC 1.14.14.47). Catalysed by nitric-oxide synthase, bacterial: yflM (BSNT_07141).
- L-Glutamine => Ammonia. L-Glutamine + H2O <=> L-Glutamate + Ammonia (R00256, EC 3.5.1.2, 6.3.5.5). Catalysed by glutaminase: ybgJ (BSNT_06553), ylaM (BSNT_07987); carbamoyl-phosphate synthase large subunit: carB; carbamoyl-phosphate synthase small subunit: carA, pyrAA; phosphoribosylformylglycinamidine synthase subunit PurQ / glutaminase: purQ (BSNT_07022).
- Urea => Ammonia + HCO3-. Urea + 2 H2O <=> HCO3- + 2 Ammonia (R13420, EC 3.5.1.5). Catalysed by urease subunit alpha: ureC (BSNT_10315); urease subunit beta: ureB (BSNT_10316); urease subunit gamma: ureA (BSNT_10317).
- 2-Oxoglutarate => L-Glutamate. L-Aspartate + 2-Oxoglutarate <=> Oxaloacetate + L-Glutamate (R00355, EC 2.6.1.1). Catalysed by aspartate aminotransferase: aspB (BSNT_08631); aspartate aminotransferase: BSNT_07390.

Compounds on the reference map, across all species:
CO2; Ammonia; L-Glutamate; 2-Oxoglutarate; L-Aspartate; L-Arginine; L-Glutamine; L-Ornithine; Urea; Fumarate; Carbamoyl phosphate; L-Citrulline; N-Acetylornithine; N-Acetyl-L-glutamate; Urea-1-carboxylate; N-Acetyl-L-glutamate 5-semialdehyde; N-(L-Arginino)succinate; N-Acetyl-L-glutamate 5-phosphate; N-Acetyl-L-citrulline; LysW-L-glutamate; LysW-L-glutamyl 5-phosphate; LysW-L-glutamate 5-semialdehyde; LysW-L-ornithine

Modules complete in this genome:
- Ornithine biosynthesis, glutamate => ornithine (M00028)
- Arginine biosynthesis, ornithine => arginine (M00844)

Related pathways:
- Citrate cycle (TCA cycle); Pyrimidine metabolism; Alanine, aspartate and glutamate metabolism; Arginine and proline metabolism; D-Amino acid metabolism; Nitrogen metabolism
